AGORA2 Escherichia coli 2875000: Sphingolipid metabolism
Organism: Escherichia coli 2875000
13 reactions and 9 genes.

1. N-Acetyl-D-galactosaminyl-(N-acetylneuraminyl)-D-galactosyl-D-glucosylceramide Hydrolase
   N-Acetyl-D-galactosaminyl-1,4-beta-N-acetylneuraminyl-2,3-alpha-D- galactosyl-1,4-beta-D-glucosylceramide + Water ⇌ N-acetylneuraminate + GA2  (cytosol)
   Genes: WP_001703429.1

2. (N-Acetylneuraminyl)-D-galactosyl-D-glucosylceramide hydrolase
   beta-D-Galactosyl-1,4-beta-D-glucosylceramide + N-acetylneuraminate ⇌ alpha-N-acetylneuraminosyl-(2->3)-beta-D-galactosyl-(1->4)-beta-D-glucosylceramide(1-) + Water  (cytosol)
   Genes: WP_001703429.1

3. beta-D-Galactosyl-1,4-beta-D-glucosylceramide galactohydrolase
   beta-D-Galactosyl-1,4-beta-D-glucosylceramide + Water ⇌ D-Galactose + D-glucosyl-N-acylsphingosine  (cytosol)
   Genes: EC2875000_RS20815 or WP_001702829.1

4. beta-D-Galactosyl-1,4-beta-D-glucosylceramide galactohydrolase
   beta-D-Galactosyl-1,4-beta-D-glucosylceramide + Water ⇌ beta D-Galactose + D-glucosyl-N-acylsphingosine  (cytosol)
   Genes: WP_001702829.1 or EC2875000_RS20815

5. Phosphatidate Phosphatase, EC 3.1.3.4
   ceramide 1-phosphate(2-) + Water → N-acylsphingosine + hydrogenphosphate  (cytosol)
   Genes: WP_001388000.1

6. Sphingomyelin Synthase (Homo Sapiens)
   N-acylsphingosine + Phosphatidylcholine → diglyceride + sphingomyelin betaine  (cytosol)
   Genes: WP_000461657.1
   MetaNetX MNXR104453

7. Sphingomyelin Phosphodiesterase, EC 3.1.4.12
   Water + sphingomyelin betaine → choline phosphate(1-) + N-acylsphingosine + proton  (cytosol)
   Genes: EC2875000_RS01020 or WP_001388792.1

8. S-Adenosyl-L-Methionine:Phosphodimethylethanolamine N-Methyltransferase, EC 2.1.1.103
   Phosphodimethylethanolamine + S-Adenosyl-L-methionine ⇌ S-Adenosyl-L-homocysteine + choline phosphate(1-)  (cytosol)
   Genes: WP_000139060.1
   KEGG R06869; MetaNetX MNXR105386

9. S-Adenosyl-L-Methionine:Methylethanolamine Phosphate N-Methyltransferase, EC 2.1.1.103
   N-methylethanolaminium phosphate(1-) + S-Adenosyl-L-methionine ⇌ Phosphodimethylethanolamine + S-Adenosyl-L-homocysteine + 2 proton  (cytosol)
   Genes: WP_000139060.1
   KEGG R06868; MetaNetX MNXR105385

10. Phosphatidate Phosphatase, EC 3.1.3.4
   Water + sphingosine 1-phosphate(1-) → hydrogenphosphate + sphingosine(1+)  (cytosol)
   Genes: WP_001388000.1

11. Sialidase, Cytosol (Neu2)
   N-acetylneuraminosyl-D-galactosyl-N-acetyl-D-galactosaminyl-(N-acetylneuraminosyl)-D-galactosyl-D-glucosylceramide dianion + Water → N-acetylneuraminate + ganglioside GM1  (cytosol)
   Genes: WP_001703429.1

12. Serine C-Palmitoyltransferase, EC 2.3.1.50
   proton + Palmitoyl-CoA (n-C16:0CoA) + L-serine → (2S)-1-hydroxy-3-oxooctadecan-2-aminium + Carbon dioxide + Coenzyme A  (cytosol)
   Genes: WP_001703966.1
   KEGG R01281; MetaNetX MNXR104347

13. 3-Sn-Phosphatidate Phosphohydrolase Sphingolipid Metabolism, EC 3.1.3.4
   Water + (2S,3R)-2-azaniumyl-3-hydroxyoctadecyl phosphate → hydrogenphosphate + sphinganine(1+)  (cytosol)
   Genes: WP_001388000.1